One subsystem of miBC2022_Pumilibacter_muris_CLA_AA_M08-draft (thh32/MiMiC2), a genome-scale metabolic model of an organism or community that the file does not name: 32 reactions and 3 genes.

- H+ + NADH + But-2-enoyl-[acyl-carrier protein] → NAD + Butyryl-ACP in the cytosol. Butyryl-[acyl-carrier protein]:malonyl-CoA C-acyltransferase(decarboxylating, oxoacyl- and enoyl-reducing) (EC 1.3.1.9), encoded by NODE_3_length_264418_cov_367.729160_243712_244857. KEGG R04429; MetaNetX MNXR108883.
- H+ + Butyryl-ACP + Malonyl-acyl-carrierprotein- → CO2 + ACP + 3-Oxohexanoyl-[acp] in the cytosol. butyryl-[acyl-carrier protein]:malonyl-[acyl-carrier-protein] C-acyltransferase (decarboxylating) (EC 2.3.1.179, 2.3.1.41), encoded by NODE_2_length_407529_cov_358.911617_330738_329512 or NODE_2_length_407529_cov_358.911617_333681_332743. KEGG R04952; MetaNetX MNXR109245.
- H+ + NADH + (2E)-Tetradecenoyl-[acp] → NAD + Myristoyl-ACP in the cytosol. Tetradecanoyl-[acyl-carrier protein]:malonyl-CoA C-acyltransferase(decarboxylating, oxoacyl- and enoyl-reducing) (EC 1.3.1.9), encoded by NODE_3_length_264418_cov_367.729160_243712_244857. KEGG R04966; MetaNetX MNXR109255.
- H+ + Myristoyl-ACP + Malonyl-acyl-carrierprotein- → CO2 + ACP + 3-oxohexadecanoyl-acp in the cytosol. Tetradecanoyl-[acyl-carrier protein]:malonyl-[acyl-carrier-protein] C-acyltransferase (decarboxylating) (EC 2.3.1.179, 2.3.1.41), encoded by NODE_2_length_407529_cov_358.911617_330738_329512 or NODE_2_length_407529_cov_358.911617_333681_332743. KEGG R04968; MetaNetX MNXR109257.
- H+ + NADH + (2E)-Dodecenoyl-[acp] → NAD + Dodecanoyl-ACP in the cytosol. Dodecanoyl-[acyl-carrier protein]:malonyl-CoA C-acyltransferase(decarboxylating, oxoacyl- and enoyl-reducing) (EC 1.3.1.9), encoded by NODE_3_length_264418_cov_367.729160_243712_244857. KEGG R04724; MetaNetX MNXR109080.
- H+ + Dodecanoyl-ACP + Malonyl-acyl-carrierprotein- → CO2 + ACP + 3-oxotetradecanoyl-acp in the cytosol. dodecanoyl-[acyl-carrier-protein]:malonyl-[acyl-carrier-protein] C-acyltransferase (decarboxylating) (EC 2.3.1.179, 2.3.1.41), encoded by NODE_2_length_407529_cov_358.911617_330738_329512 or NODE_2_length_407529_cov_358.911617_333681_332743. KEGG R04726; MetaNetX MNXR109082.
- H+ + NADH + (2E)-Octenoyl-[acp] → NAD + Octanoyl-ACP in the cytosol. Octanoyl-[acyl-carrier protein]:malonyl-CoA C-acyltransferase(decarboxylating, oxoacyl- and enoyl-reducing) (EC 1.3.1.9), encoded by NODE_3_length_264418_cov_367.729160_243712_244857. KEGG R04958; MetaNetX MNXR109249.
- H+ + Octanoyl-ACP + Malonyl-acyl-carrierprotein- → CO2 + 3-oxodecanoyl-acp + ACP in the cytosol. Octanoyl-[acyl-carrier protein]:malonyl-[acyl-carrier-protein] C-acyltransferase (decarboxylating) (EC 2.3.1.179, 2.3.1.41), encoded by NODE_2_length_407529_cov_358.911617_330738_329512 or NODE_2_length_407529_cov_358.911617_333681_332743. KEGG R04960; MetaNetX MNXR109251.
- H+ + NADH + (2E)-Hexenoyl-[acp] → NAD + Hexanoyl-ACP in the cytosol. Hexanoyl-[acyl-carrier protein]:malonyl-CoA C-acyltransferase(decarboxylating, oxoacyl- and enoyl-reducing) (EC 1.3.1.9), encoded by NODE_3_length_264418_cov_367.729160_243712_244857. KEGG R04955; MetaNetX MNXR109246.
- H+ + Hexanoyl-ACP + Malonyl-acyl-carrierprotein- → CO2 + ACP + 3-oxooctanoyl-acp in the cytosol. hexanoyl-[acyl-carrier protein]:malonyl-[acyl-carrier-protein] C-acyltransferase (decarboxylating) (EC 2.3.1.179, 2.3.1.41), encoded by NODE_2_length_407529_cov_358.911617_330738_329512 or NODE_2_length_407529_cov_358.911617_333681_332743. KEGG R04957; MetaNetX MNXR109248.
- H+ + NADH + (2E)-Decenoyl-[acp] → NAD + Decanoyl-ACP in the cytosol. Decanoyl-[acyl-carrier protein]:malonyl-CoA C-acyltransferase(decarboxylating, oxoacyl- and enoyl-reducing) (EC 1.3.1.9), encoded by NODE_3_length_264418_cov_367.729160_243712_244857. KEGG R04961; MetaNetX MNXR109252.
- H+ + Decanoyl-ACP + Malonyl-acyl-carrierprotein- → CO2 + ACP + 3-oxododecanoyl-acp in the cytosol. Decanoyl-[acyl-carrier protein]:malonyl-[acyl-carrier-protein] C-acyltransferase (decarboxylating) (EC 2.3.1.179, 2.3.1.41), encoded by NODE_2_length_407529_cov_358.911617_330738_329512 or NODE_2_length_407529_cov_358.911617_333681_332743. KEGG R04963; MetaNetX MNXR109254.
- H+ + NADH + (2E)-Hexadecenoyl-[acp] → NAD + hexadecanoyl-acp in the cytosol. Hexadecanoyl-[acyl-carrier protein]:malonyl-CoA C-acyltransferase(decarboxylating, oxoacyl- and enoyl-reducing) (EC 1.3.1.9), encoded by NODE_3_length_264418_cov_367.729160_243712_244857. KEGG R04969; MetaNetX MNXR109258.
- H+ + NADH + trans-2,3-Dehydroacyl-[acyl-carrier protein] → NAD + Acyl-[acyl-carrier protein] in the cytosol. acyl-[acyl-carrier-protein]:NAD+ oxidoreductase (EC 1.3.1.9), encoded by NODE_3_length_264418_cov_367.729160_243712_244857. KEGG R01403; MetaNetX MNXR106970.
- H+ + NADH + (2E)-Octadecenoyl-[acp] → NAD + Stearoyl-[acyl-carrier protein] in the cytosol. rxn07579 (EC 1.3.1.9), encoded by NODE_3_length_264418_cov_367.729160_243712_244857. KEGG R07765; MetaNetX MNXR111353.
- H+ + Malonyl-acyl-carrierprotein- + cis-dec-3-enoyl-[acyl-carrier protein] → CO2 + ACP + 3-oxo-cis-dodec-5-enoyl-[acyl-carrier protein] in the cytosol. 3-oxoacyl-[acyl-carrier-protein] synthase (n-C12:1) (EC 2.3.1.179, 2.3.1.41), encoded by NODE_2_length_407529_cov_358.911617_330738_329512.
- H+ + NADH + trans-3-cis-5-dodecenoyl-[acyl-carrier protein] ⇌ NAD + cis-dodec-5-enoyl-[acyl-carrier protein] in the cytosol. enoyl-[acyl-carrier-protein] reductase (NADH) (n-C12:1) (EC 1.3.1.9), encoded by NODE_3_length_264418_cov_367.729160_243712_244857.
- H+ + Malonyl-acyl-carrierprotein- + cis-dodec-5-enoyl-[acyl-carrier protein] → CO2 + ACP + 3-oxo-cis-myristol-7-eoyl-[acyl-carrier protein] in the cytosol. 3-oxoacyl-[acyl-carrier-protein] synthase (n-C14:1) (EC 2.3.1.179, 2.3.1.41), encoded by NODE_2_length_407529_cov_358.911617_330738_329512.
- H+ + NADH + trans-3-cis-7-myristoleoyl-[acyl-carrier protein] ⇌ NAD + Tetradecenoyl-ACP in the cytosol. enoyl-[acyl-carrier-protein] reductase (NADH) (n-C14:1) (EC 1.3.1.9), encoded by NODE_3_length_264418_cov_367.729160_243712_244857.
- H+ + Malonyl-acyl-carrierprotein- + Tetradecenoyl-ACP → CO2 + ACP + 3-oxo-cis-palm-9-eoyl-[acyl-carrier protein] in the cytosol. 3-oxoacyl-[acyl-carrier-protein] synthase (n-C16:1) (EC 2.3.1.179, 2.3.1.41), encoded by NODE_2_length_407529_cov_358.911617_330738_329512.
- H+ + NADH + (2E)-Hexadecenoyl-[acp] → NAD + Palmitoyl-ACP in the cytosol. trans hexadecenoyl-[acp] reductase (EC 1.3.1.9), encoded by NODE_3_length_264418_cov_367.729160_243712_244857.
- H+ + Malonyl-acyl-carrierprotein- + Palmitoyl-ACP → CO2 + ACP + 3-Oxooctadecanoyl-[acyl-carrier protein] in the cytosol. 3-oxoacyl-[acyl-carrier-protein] synthase (n-C18:0) (EC 2.3.1.179, 2.3.1.41), encoded by NODE_2_length_407529_cov_358.911617_330738_329512.
- H+ + NADH + trans-3-cis-9-palmitoleoyl-[acyl-carrier protein] ⇌ NAD + Hexadecenoyl-ACP in the cytosol. enoyl-[acyl-carrier-protein] reductase (NADH) (n-C16:1) (EC 1.3.1.9), encoded by NODE_3_length_264418_cov_367.729160_243712_244857.
- H+ + Malonyl-acyl-carrierprotein- + Hexadecenoyl-ACP → CO2 + ACP + 3-oxo-cis-vacc-11-enoyl-[acyl-carrier protein] in the cytosol. 3-oxoacyl-[acyl-carrier-protein] synthase (n-C18:1) (EC 2.3.1.179, 2.3.1.41), encoded by NODE_2_length_407529_cov_358.911617_330738_329512.
- H+ + NADH + trans-3-cis-11-vacceoyl-[acyl-carrier protein] ⇌ NAD + Octadecenoyl-ACP in the cytosol. enoyl-[acyl-carrier-protein] reductase (NADH) (n-C18:1) (EC 1.3.1.9), encoded by NODE_3_length_264418_cov_367.729160_243712_244857.
- 12 H+ + 8 NADPH + 4 Malonyl-acyl-carrierprotein- + Iso-C6:0 ACP → 4 CO2 + 4 H2O + 8 NADP + 4 ACP + Iso-C14:0 ACP in the cytosol. b-ketoacyl synthetase (Iso-C14:0) (EC 2.3.1.179, 2.3.1.41), encoded by NODE_2_length_407529_cov_358.911617_330738_329512.
- 12 H+ + 8 NADPH + 4 Malonyl-acyl-carrierprotein- + Iso-C7:0 ACP → 4 CO2 + 4 H2O + 8 NADP + 4 ACP + iso-C15:0 ACP in the cytosol. b-ketoacyl synthetase (Iso-C15:0) (EC 2.3.1.179, 2.3.1.41), encoded by NODE_2_length_407529_cov_358.911617_330738_329512.
- 15 H+ + 10 NADPH + 5 Malonyl-acyl-carrierprotein- + Fatty Acid (n-C5:0 ACP) → 5 CO2 + 5 H2O + 10 NADP + 5 ACP + pentadecanoyl-ACP (n-C15:0ACP) in the cytosol. b-ketoacyl synthetase (C15:0) (EC 2.3.1.179, 2.3.1.41), encoded by NODE_2_length_407529_cov_358.911617_330738_329512.
- 15 H+ + 10 NADPH + 5 Malonyl-acyl-carrierprotein- + Iso-C6:0 ACP → 5 CO2 + 5 H2O + 10 NADP + 5 ACP + Iso-C16:0 ACP in the cytosol. b-ketoacyl synthetase (Iso-C16:0) (EC 2.3.1.179, 2.3.1.41), encoded by NODE_2_length_407529_cov_358.911617_330738_329512.
- 18 H+ + 12 NADPH + 6 Malonyl-acyl-carrierprotein- + Fatty Acid (n-C5:0 ACP) → 6 CO2 + 6 H2O + 12 NADP + 6 ACP + heptadecanoyl-ACP (n-C17:0ACP) in the cytosol. b-ketoacyl synthetase (C17:0) (EC 2.3.1.179, 2.3.1.41), encoded by NODE_2_length_407529_cov_358.911617_330738_329512.
- H+ + Malonyl-acyl-carrierprotein- → CO2 + Acetyl-ACP in the cytosol. MALONYL-ACPDECARBOX-RXN (EC 2.3.1.179, 2.3.1.41), encoded by NODE_2_length_407529_cov_358.911617_330738_329512.
- H+ + Malonyl-acyl-carrierprotein- + Acetyl-ACP → CO2 + ACP + Acetoacetyl-ACP in the cytosol. Acyl-[acyl-carrier-protein]:malonyl-[acyl-carrier-protein] C-acyltransferase (decarboxylating) (EC 2.3.1.179, 2.3.1.41), encoded by NODE_2_length_407529_cov_358.911617_330738_329512 or NODE_2_length_407529_cov_358.911617_333681_332743. KEGG R04355; MetaNetX MNXR100912.

Subsystem: gondoate biosynthesis (anaerobic)